One subsystem of Lactobacillus taiwanensis strain 111m (Tjmoutinho/Lactobacillus), a genome-scale metabolic model of Lactobacillus taiwanensis: 8 reactions and 7 genes.
The model file names no subsystems; reactions are grouped by the subsystem or pathway that their identifiers have in BiGG, VMH, KEGG or MetaCyc, so a group may be only a fragment of its pathway.

1. sn-Glycero-3-phosphocholine glycerophosphohydrolase, EC 3.1.4.2, 3.1.4.46
   H2O + Glycerophosphocholine => H+ + Glycerol-3-phosphate + Choline  (cytosol)
   Genes: 508451_._18_._peg_._1848 or 508451_._18_._peg_._710

2. sn-Glycerol-3-phosphate:NADP+ 2-oxidoreductase, EC 1.1.1.94
   NADP + Glycerol-3-phosphate <=> NADPH + H+ + Glycerone-phosphate  (cytosol)
   Genes: 508451_._18_._peg_._1556 or 508451_._18_._peg_._1556

3. sn-Glycerol-3-phosphate:NAD+ 2-oxidoreductase, EC 1.1.1.8, 1.1.1.94
   NAD + Glycerol-3-phosphate <=> NADH + H+ + Glycerone-phosphate  (cytosol)
   Genes: 508451_._18_._peg_._1556 or 508451_._18_._peg_._1556

4. sn-Glycero-3-phosphoethanolamine glycerophosphohydrolase, EC 3.1.4.2, 3.1.4.46
   H2O + Glycerophosphoethanolamine <=> H+ + Glycerol-3-phosphate + Aminoethanol  (cytosol)
   Genes: 508451_._18_._peg_._1848 or 508451_._18_._peg_._710

5. CTP:sn-glycerol-3-phosphate cytidylyltransferase, EC 2.7.7.39
   CTP + Glycerol-3-phosphate <=> PPi + CDPglycerol  (cytosol)
   Genes: 508451_._18_._peg_._1719

6. ethanolamine ammonia-lyase (acetaldehyde-forming), EC 4.3.1.7
   Aminoethanol <=> NH3 + Acetaldehyde  (cytosol)
   Genes: 508451_._18_._peg_._660

7. ATP:choline phosphotransferase, EC 2.7.1.32
   ATP + Choline <=> ADP + H+ + Phosphocholine  (cytosol)
   Genes: 508451_._18_._peg_._87

8. CTP:ethanolamine-phosphate cytidylyltransferase, EC 2.7.7.14
   CTP + Phosphoethanolamine <=> PPi + CDPethanolamine  (cytosol)
   Genes: 508451_._18_._peg_._1634

Subsystem: Glycerophospholipid metabolism